Shewanella frigidimarina NCIMB 400 SEED model (ModelSEED/ProjectNotebooks): Leucine Degradation and HMG-CoA Metabolism
Organism: Shewanella frigidimarina NCIMB 400
10 reactions and 12 genes.

reaction | equation | compartment | EC | gene rule | PMID
rxn01504: (S)-3-Hydroxy-3-methylglutaryl-CoA hydro-lyase | HMG-CoA <-> H2O + 3-Methylglutaconyl-CoA | cytosol | 4.2.1.18 | peg.2620 | -
rxn02889: 3-Methylcrotonoyl-CoA:carbon-dioxide ligase (ADP-forming) | ATP + H2CO3 + Dimethylacryloyl-CoA <-> ADP + Phosphate + H+ + 3-Methylglutaconyl-CoA | cytosol | 6.4.1.4 | peg.2619 and peg.2621 | -
rxn00806: L-Leucine:2-oxoglutarate aminotransferase | 2-Oxoglutarate + L-Leucine <-> L-Glutamate + 4MOP | cytosol | 2.6.1.6 | peg.396 | -
rxn00804: L-leucine:NAD+ oxidoreductase(deaminating) | H2O + NAD + L-Leucine <-> NADH + NH3 + H+ + 4MOP | cytosol | 1.4.1.9 | peg.2193 | -
rxn07432 | TPP + H+ + 4MOP -> CO2 + 3-Methyl-1-hydroxybutyl-TPP | cytosol | 1.2.4.4 | peg.1871 and peg.1872 | -
rxn07433 | Lipoamide + 3-Methyl-1-hydroxybutyl-TPP <-> TPP + S-(3-Methylbutanoyl)-dihydrolipoamide-E | cytosol | 1.2.4.4 | peg.1871 and peg.1872 | -
rxn06586: 3-methylbutanoyl-CoA:enzyme N6-(dihydrolipoyl)lysine | Dihydrolipoamide + Isovaleryl-CoA <-> CoA + S-(3-Methylbutanoyl)-dihydrolipoamide-E | cytosol | 2.3.1.168 | peg.1873 | -
rxn02866: 3-Methylbutanoyl-CoA:(acceptor) 2,3-oxidoreductase | FAD + Isovaleryl-CoA <-> FADH2 + Dimethylacryloyl-CoA | cytosol | 1.3.99.3 | peg.2618 | -
rxn00991: (S)-3-Hydroxy-3-methylglutaryl-CoA acetoacetate-lyase | HMG-CoA <-> Acetyl-CoA + Acetoacetate | cytosol | 4.1.3.4 | peg.2622 | -
rxn00290: Succinyl-CoA:3-oxo-acid CoA-transferase | Succinyl-CoA + Acetoacetate <-> Succinate + Acetoacetyl-CoA | cytosol | 2.8.3.5 | peg.2623 and peg.2624 | -

Genes: peg.2620, peg.2623, peg.2624, peg.396, peg.2618, peg.2193, peg.2619, peg.2621, peg.1871, peg.1872, peg.2622, peg.1873